Pathway: Chloroalkane and chloroalkene degradation - Streptococcus agalactiae 2603 (serotype V)
KEGG pathway sag00625
Organism: Streptococcus agalactiae 2603 (serotype V) (Prokaryotes > Bacteria > Bacilli > Streptococcus)
Genes are placed on KEGG's reference pathway by orthology. The organism may not use every step.
Class: Metabolism > Xenobiotics biodegradation and metabolism

Reactions
- trans-3-Chloro-2-propene-1-ol => trans-3-Chloroallyl aldehyde. trans-3-Chloro-2-propene-1-ol + NAD+ <=> trans-3-Chloroallyl aldehyde + NADH + H+ (R05233, EC 1.1.1.1). Catalysed by acetaldehyde dehydrogenase / alcohol dehydrogenase: adhE (SAG0053); alcohol dehydrogenase, propanol-preferring: adhP (SAG0054).
- cis-3-Chloro-2-propene-1-ol => cis-3-Chloroallyl aldehyde. cis-3-Chloro-2-propene-1-ol + NAD+ <=> cis-3-Chloroallyl aldehyde + NADH + H+ (R05234, EC 1.1.1.1). Catalysed by acetaldehyde dehydrogenase / alcohol dehydrogenase: adhE; alcohol dehydrogenase, propanol-preferring: adhP.
